One subsystem of Model Exported from COBRA Toolbox (Robaina/cgem_galapagos), a genome-scale metabolic model of Prochlorococcus marinus subsp. pastoris str. CCMP1986: 5 reactions and 5 genes.

1. (R)-3-Hydroxytetradecanoly-[acyl-carrier-protein]:UDP-N-acetyl-glucosamine 3-O-(3-hydroxytetradecanoyl)transferase
   UDP-N-acetyl-alpha-D-glucosamine + (3R)-3-Hydroxytetradecanoyl-(acyl-carrier protein) -> Acyl-carrier protein + UDP-3-O-(3-hydroxytetradecanoyl)-N-acetylglucosamine  (cytoplasm)
   Genes: COBRAProtein454 [PMM1335]

2. UDP-3-O-[(3R)-3-hydroxymyristoyl]-N-acetylglucosamine amidohydrolase
   H2O + UDP-3-O-(3-hydroxytetradecanoyl)-N-acetylglucosamine -> Acetate + UDP-3-O-(3-hydroxytetradecanoyl)-D-glucosamine  (cytoplasm)
   Genes: COBRAProtein456 [PMM1337] and COBRAProtein455 [PMM1336]

3. (3R)-3-hydroxymyristoyl-[acyl-carrier protein]:UDP-3-O-[(3R)-3-hydroxymyristoyl]-alpha-D-glucosamine N-acetyltransferase
   (3R)-3-Hydroxytetradecanoyl-(acyl-carrier protein) + UDP-3-O-(3-hydroxytetradecanoyl)-D-glucosamine -> Acyl-carrier protein + UDP-2_3-bis(3-hydroxytetradecanoyl)glucosamine  (cytoplasm)
   Genes: COBRAProtein294 [PMM0787]

4. UDP-2,3-bis[(3R)-3-hydroxymyristoyl]-alpha-D-glucosamine 2,3-bis[(3R)-3-hydroxymyristoyl]-beta-D-glucosaminyl 1-phosphate phosphohydrolase
   H2O + UDP-2_3-bis(3-hydroxytetradecanoyl)glucosamine -> UMP + Lipid X  (cytoplasm)

5. UDP-2,3-bis(3-hydroxytetradecanoyl)glucosamine:2,3-bis-(3-hydroxytetradecanoyl)-alpha-D-glucosaminyl-1-phosphate 2,3-bis(3-hydroxytetradecanoyl)-glucosaminyltransferase
   UDP-2_3-bis(3-hydroxytetradecanoyl)glucosamine + Lipid X -> UDP + Lipid A disaccharide  (cytoplasm)
   Genes: COBRAProtein453 [PMM1334]

Genes: COBRAProtein294, COBRAProtein454, COBRAProtein456, COBRAProtein455, COBRAProtein453

Subsystem: Lipopolysaccharide biosynthesis